One subsystem of Lactobacillus paracasei subsp. paracasei Lpp228 (Tjmoutinho/Lactobacillus), a genome-scale metabolic model of Lacticaseibacillus paracasei subsp. paracasei Lpp228: 19 reactions and 22 genes.
The model file names no subsystems; reactions are grouped by the subsystem or pathway that their identifiers have in BiGG, VMH, KEGG or MetaCyc, so a group may be only a fragment of its pathway.

reaction | equation | compartment | EC | gene rule | PMID
ATP:L-aspartate 4-phosphotransferase | ATP + L-Aspartate ⇌ ADP + 4-Phospho-L-aspartate | cytosol | 2.7.2.4 | 1256205_._3_._peg_._1156 or 1256205_._3_._peg_._426 | -
L-Aspartate-4-semialdehyde:NADP+ oxidoreductase (phosphorylating) | NADPH + H+ + 4-Phospho-L-aspartate → NADP + Phosphate + L-Aspartate4-semialdehyde | cytosol | 1.2.1.11 | 1256205_._3_._peg_._425 or 1256205_._3_._peg_._425 | -
L-Homoserine:NAD+ oxidoreductase | NAD + L-Homoserine ⇌ NADH + H+ + L-Aspartate4-semialdehyde | cytosol | 1.1.1.3 | 1256205_._3_._peg_._1157 or 1256205_._3_._peg_._1157 | -
L-Homoserine:NADP+ oxidoreductase | NADP + L-Homoserine ⇌ NADPH + H+ + L-Aspartate4-semialdehyde | cytosol | 1.1.1.3 | 1256205_._3_._peg_._1157 or 1256205_._3_._peg_._1157 | -
ATP:(R)-glycerate 3-phosphotransferase | ATP + Glycerate ⇌ ADP + H+ + 3-Phosphoglycerate | cytosol | 2.7.1.31 | 1256205_._3_._peg_._1038 | -
3-Phospho-D-glycerate:NAD+ 2-oxidoreductase | NAD + 3-Phosphoglycerate ⇌ NADH + H+ + 3-Phosphonooxypyruvate | cytosol | 1.1.1.95 | 1256205_._3_._peg_._1756 | -
D-Glycerate:NADP+ 2-oxidoreductase | NADP + Glycerate ⇌ NADPH + H+ + Hydroxypyruvate | cytosol | 1.1.1.79, 1.1.1.81 | 1256205_._3_._peg_._601 or 1256205_._3_._peg_._601 | -
D-Glycerate:NAD+ 2-oxidoreductase | NAD + Glycerate ⇌ NADH + H+ + Hydroxypyruvate | cytosol | 1.1.1.26, 1.1.1.29, 1.1.1.81 | 1256205_._3_._peg_._601 or 1256205_._3_._peg_._601 or 1256205_._3_._peg_._601 | -
ATP:L-homoserine O-phosphotransferase | ATP + L-Homoserine ⇌ ADP + H+ + O-Phospho-L-homoserine | cytosol | 2.7.1.39 | 1256205_._3_._peg_._1159 | -
O-phospho-L-homoserine phosphate-lyase (adding water;L-threonine-forming) | H2O + O-Phospho-L-homoserine → Phosphate + L-Threonine | cytosol | 4.2.3.1, 4.2.99.2 | 1256205_._3_._peg_._1158 | -
L-threonine ammonia-lyase (2-oxobutanoate-forming) | L-Threonine → NH3 + 2-Oxobutyrate | cytosol | 4.3.1.19 | 1256205_._3_._peg_._2361 | -
L-Arginine:glycine amidinotransferase | Glycine + L-Arginine ⇌ Ornithine + Glycocyamine | cytosol | 2.1.4.1 | 1256205_._3_._peg_._2692 or 1256205_._3_._peg_._917 | -
rxn12191 | NADP + Choline ⇌ NADPH + H+ + Betaine aldehyde | cytosol | 1.1.1.-, 1.1.1.1 | 1256205_._3_._peg_._1203 or 1256205_._3_._peg_._1245 or 1256205_._3_._peg_._2077 | -
choline dehydrogenase | NAD + Choline ⇌ NADH + H+ + Betaine aldehyde | cytosol | 1.1.1.1 | 1256205_._3_._peg_._1203 or 1256205_._3_._peg_._1245 or 1256205_._3_._peg_._2077 | -
L-serine ammonia-lyase | L-Serine → NH3 + Pyruvate | cytosol | 4.2.1.13, 4.3.1.17, 4.3.1.19 | 1256205_._3_._peg_._1403 and 1256205_._3_._peg_._2941 | -
dihydrolipoylprotein:NAD+ oxidoreductase | NAD + Dihydrolipolprotein ⇌ NADH + H+ + Lipoylprotein | cytosol | 1.8.1.4 | 1256205_._3_._peg_._2828 or 1256205_._3_._peg_._2828 | -
5,10-Methylenetetrahydrofolate:glycine hydroxymethyltransferase | H2O + Glycine + 5-10-Methylenetetrahydrofolate ⇌ L-Serine + Tetrahydrofolate | cytosol | 2.1.2.1 | 1256205_._3_._peg_._2552 | -
L-serine hydro-lyase [adding 1-C-(indol-3-yl)glycerol 3-phosphate; L-tryptophan and glyceraldehyde-3-phosphate-forming] | L-Serine + Indoleglycerol phosphate → H2O + L-Tryptophan + Glyceraldehyde3-phosphate | cytosol | 4.2.1.20 | 1256205_._3_._peg_._451 and 1256205_._3_._peg_._452 | -
S-aminomethyldihydrolipoylprotein:(6S)-tetrahydrofolate aminomethyltransferase (ammonia-forming) | Tetrahydrofolate + S-Aminomethyldihydrolipoylprotein → NH3 + 5-10-Methylenetetrahydrofolate + Dihydrolipolprotein | cytosol | 2.1.2.10 | 1256205_._3_._peg_._2828 or 1256205_._3_._peg_._1537 | -

Genes: 1256205_._3_._peg_._1403, 1256205_._3_._peg_._2941, 1256205_._3_._peg_._2828, 1256205_._3_._peg_._1156, 1256205_._3_._peg_._426, 1256205_._3_._peg_._1038, 1256205_._3_._peg_._2552, 1256205_._3_._peg_._1157, 1256205_._3_._peg_._425, 1256205_._3_._peg_._2361, 1256205_._3_._peg_._601, 1256205_._3_._peg_._1159, 1256205_._3_._peg_._2692, 1256205_._3_._peg_._917, 1256205_._3_._peg_._1203, 1256205_._3_._peg_._1245, 1256205_._3_._peg_._2077, 1256205_._3_._peg_._1158, 1256205_._3_._peg_._1756, 1256205_._3_._peg_._1537, 1256205_._3_._peg_._451, 1256205_._3_._peg_._452

Subsystem: Glycine, serine and threonine metabolism